Pathway: Nucleotide metabolism - Rhodopseudomonas palustris HaA2
KEGG pathway rpb01232
Organism: Rhodopseudomonas palustris HaA2 (Prokaryotes > Bacteria > Alphaproteobacteria > Rhodopseudomonas)
Genes are placed on KEGG's reference pathway by orthology. The organism may not use every step.
Class: Pathway map

Guanine ribonucleotide biosynthesis, IMP => GDP,GTP (module M00050, complete in this genome)
1) IMP => Xanthosine 5'-phosphate. IMP + NAD+ + H2O <=> Xanthosine 5'-phosphate + NADH + H+ (R01130, EC 1.1.1.205). Catalysed by IMP dehydrogenase: RPB_3193.
2) Xanthosine 5'-phosphate => GMP. ATP + Xanthosine 5'-phosphate + Ammonia <=> AMP + Diphosphate + GMP (R01230, EC 6.3.5.2). Catalysed by GMP synthase (glutamine-hydrolysing): RPB_0112, RPB_3189. Alternatively: ATP + Xanthosine 5'-phosphate + L-Glutamine + H2O <=> AMP + Diphosphate + GMP + L-Glutamate (R01231, EC 6.3.5.2). Catalysed by GMP synthase (glutamine-hydrolysing): RPB_0112, RPB_3189.
3) GMP <=> GDP. ATP + GMP <=> ADP + GDP (R00332, EC 2.7.4.8). Catalysed by guanylate kinase: RPB_2472.
4) GDP <=> GTP. ATP + GDP <=> ADP + GTP (R00330, EC 2.7.4.6). Catalysed by nucleoside-diphosphate kinase: RPB_2485.

Pyrimidine ribonucleotide biosynthesis, UMP => UDP/UTP,CDP/CTP (module M00052, complete in this genome)
1) UMP <=> UDP. ATP + UMP <=> ADP + UDP (R00158, EC 2.7.4.22). Catalysed by uridylate kinase: RPB_2826.
2) UDP <=> UTP. ATP + UDP <=> ADP + UTP (R00156, EC 2.7.4.6). Catalysed by nucleoside-diphosphate kinase: RPB_2485.
3) UTP => CTP. ATP + UTP + Ammonia <=> ADP + Orthophosphate + CTP (R00571, EC 6.3.4.2). Catalysed by CTP synthase: RPB_2790. Alternatively: ATP + UTP + L-Glutamine + H2O <=> ADP + Orthophosphate + CTP + L-Glutamate (R00573, EC 6.3.4.2). Catalysed by CTP synthase: RPB_2790.
4) CTP <=> CDP. ATP + CDP <=> ADP + CTP (R00570, EC 2.7.4.6). Catalysed by nucleoside-diphosphate kinase: RPB_2485.

Adenine ribonucleotide degradation, AMP => Urate (module M00958, complete in this genome)
1) AMP => IMP. Reaction R00181. No gene is listed for this step.
2) IMP => Inosine. IMP + H2O <=> Inosine + Orthophosphate (R01126, EC 3.1.3.5). Catalysed by 5'-nucleotidase: RPB_0483, RPB_4457; 5'/3'-nucleotidase: RPB_2739.
3) From the substrate of step 1: AMP => Adenosine. AMP + H2O <=> Adenosine + Orthophosphate (R00183, EC 3.1.3.5). Catalysed by 5'-nucleotidase: RPB_0483, RPB_4457; 5'/3'-nucleotidase: RPB_2739.
4) Adenosine => Inosine. Adenosine + H2O <=> Inosine + Ammonia (R01560, EC 3.5.4.4). Catalysed by purine-nucleoside/S-methyl-5'-thioadenosine phosphorylase / adenosine deaminase: RPB_4166.
5) Inosine <=> Hypoxanthine. Inosine + Orthophosphate <=> Hypoxanthine + alpha-D-Ribose 1-phosphate (R01863, EC 2.4.2.1). Catalysed by purine-nucleoside/S-methyl-5'-thioadenosine phosphorylase / adenosine deaminase: RPB_4166.
6) Hypoxanthine => Xanthine. Hypoxanthine + NAD+ + H2O <=> Xanthine + NADH + H+ (R01768, EC 1.17.1.4). Catalysed by xanthine dehydrogenase YagR molybdenum-binding subunit: RPB_4511; xanthine dehydrogenase YagS FAD-binding subunit: RPB_4512; xanthine dehydrogenase YagT iron-sulfur-binding subunit: RPB_4513.
7) Xanthine => Urate. Xanthine + NAD+ + H2O <=> Urate + NADH + H+ (R02103, EC 1.17.1.4). Catalysed by xanthine dehydrogenase YagR molybdenum-binding subunit: RPB_4511; xanthine dehydrogenase YagS FAD-binding subunit: RPB_4512; xanthine dehydrogenase YagT iron-sulfur-binding subunit: RPB_4513.

Adenine ribonucleotide biosynthesis, IMP => ADP,ATP (module M00049, complete in this genome)
1) IMP => N6-(1,2-Dicarboxyethyl)-AMP. GTP + IMP + L-Aspartate <=> GDP + Orthophosphate + N6-(1,2-Dicarboxyethyl)-AMP (R01135, EC 6.3.4.4). Catalysed by adenylosuccinate synthase: RPB_1330.
2) N6-(1,2-Dicarboxyethyl)-AMP => AMP. N6-(1,2-Dicarboxyethyl)-AMP <=> Fumarate + AMP (R01083, EC 4.3.2.2). Catalysed by adenylosuccinate lyase: RPB_3693.
3) AMP <=> ADP. ATP + AMP <=> 2 ADP (R00127, EC 2.7.4.3). Catalysed by adenylate kinase: RPB_2316.
4) ADP <=> ATP. ATP + NDP <=> ADP + Nucleoside triphosphate (R00331, EC 2.7.4.6). Catalysed by nucleoside-diphosphate kinase: RPB_2485.

Guanine ribonucleotide degradation, GMP => Urate (module M00959, complete in this genome)
1) GMP => Guanosine. GMP + H2O <=> Guanosine + Orthophosphate (R01227, EC 3.1.3.5). Catalysed by 5'-nucleotidase: RPB_0483, RPB_4457; 5'/3'-nucleotidase: RPB_2739.
2) Guanosine <=> Guanine. Guanosine + Orthophosphate <=> Guanine + alpha-D-Ribose 1-phosphate (R02147, EC 2.4.2.1). Catalysed by purine-nucleoside/S-methyl-5'-thioadenosine phosphorylase / adenosine deaminase: RPB_4166.
3) Guanine => Xanthine. Guanine + H2O <=> Xanthine + Ammonia (R01676, EC 3.5.4.3). Catalysed by guanine deaminase: RPB_2814.
4) Xanthine => Urate. Reaction R02103 (RPB_4511, RPB_4512, RPB_4513), as in step 7 of module M00958.

Deoxyribonucleotide biosynthesis, ADP/GDP/CDP/UDP => dATP/dGTP/dCTP/dUTP (module M00053, partly present)
1) ADP => dADP. dADP + Thioredoxin disulfide + H2O <=> Thioredoxin + ADP (R02017, EC 1.17.4.1). Catalysed by ribonucleoside-diphosphate reductase alpha chain: RPB_2544.
2) dADP <=> dATP. ATP + dADP <=> ADP + dATP (R01137, EC 2.7.4.6). Catalysed by nucleoside-diphosphate kinase: RPB_2485.
3) New starting compound: GDP => dGDP. dGDP + Thioredoxin disulfide + H2O <=> GDP + Thioredoxin (R02019, EC 1.17.4.1). Catalysed by ribonucleoside-diphosphate reductase alpha chain: RPB_2544.
4) dGDP <=> dGTP. ATP + dGDP <=> ADP + dGTP (R01857, EC 2.7.4.6). Catalysed by nucleoside-diphosphate kinase: RPB_2485.
5) New starting compound: CDP => dCDP. dCDP + Thioredoxin disulfide + H2O <=> Thioredoxin + CDP (R02024, EC 1.17.4.1). Catalysed by ribonucleoside-diphosphate reductase alpha chain: RPB_2544.
6) dCDP <=> dCTP. ATP + dCDP <=> ADP + dCTP (R02326, EC 2.7.4.6). Catalysed by nucleoside-diphosphate kinase: RPB_2485.
7) New starting compound: UDP <=> dUDP. dUDP + Thioredoxin disulfide + H2O <=> Thioredoxin + UDP (R02018, EC 1.17.4.1). Catalysed by ribonucleoside-diphosphate reductase alpha chain: RPB_2544.
8) dUDP <=> dUTP. ATP + dUDP <=> ADP + dUTP (R02331, EC 2.7.4.6). Catalysed by nucleoside-diphosphate kinase: RPB_2485.

Pyrimidine deoxyribonucleotide biosynthesis, UDP => dTTP (module M00938, partly present)
1) UDP <=> dUDP. Reaction R02018 (RPB_2544), as in step 7 of module M00053.
2) dUDP <=> dUTP. Reaction R02331 (RPB_2485), as in step 8 of module M00053.
3) dUTP => dUMP. dUTP + H2O <=> dUMP + Diphosphate (R02100, EC 3.6.1.23). Catalysed by dUTP diphosphatase: RPB_0623.
4) dUMP => dTMP. dUMP + 5,10-Methylenetetrahydrofolate <=> Dihydrofolate + dTMP (R02101, EC 2.1.1.45). Catalysed by thymidylate synthase: RPB_2036.
5) dTMP => dTDP. ATP + dTMP <=> ADP + dTDP (R02094, EC 2.7.4.9). Catalysed by dTMP kinase: RPB_2679.
6) dTDP <=> dTTP. ATP + dTDP <=> ADP + dTTP (R02093, EC 2.7.4.6). Catalysed by nucleoside-diphosphate kinase: RPB_2485.

Further reactions
Adenine <=> AMP. AMP + Diphosphate <=> Adenine + 5-Phospho-alpha-D-ribose 1-diphosphate (R00190, EC 2.4.2.7). Catalysed by adenine phosphoribosyltransferase: RPB_4317.
GMP => IMP. IMP + Ammonia + NADP+ <=> GMP + NADPH + H+ (R01134, EC 1.7.1.7). Catalysed by GMP reductase: RPB_0217.
dGTP => Deoxyguanosine. dGTP + H2O <=> Deoxyguanosine + Triphosphate (R01856, EC 3.1.5.1). Catalysed by dGTPase: RPB_2751.
dGMP => Deoxyguanosine. dGMP + H2O <=> Deoxyguanosine + Orthophosphate (R01968, EC 3.1.3.5, 3.1.3.89). Catalysed by 5'-nucleotidase: RPB_0483, RPB_4457; 5'/3'-nucleotidase: RPB_2739; 5'-nucleotidase: RPB_1114.
Guanine => GMP. GMP + Diphosphate <=> Guanine + 5-Phospho-alpha-D-ribose 1-diphosphate (R01229, EC 2.4.2.22). Catalysed by xanthine phosphoribosyltransferase: RPB_3213.
dGMP <=> dGDP. ATP + dGMP <=> ADP + dGDP (R02090, EC 2.7.4.8). Catalysed by guanylate kinase: RPB_2472.
Cytosine => Uracil. Cytosine + H2O <=> Uracil + Ammonia (R00974, EC 3.5.4.1). Catalysed by cytosine/creatinine deaminase: RPB_2084.
UMP => Uridine. UMP + H2O <=> Uridine + Orthophosphate (R00963, EC 3.1.3.5). Catalysed by 5'-nucleotidase: RPB_0483, RPB_4457; 5'/3'-nucleotidase: RPB_2739.
CMP => Cytidine. CMP + H2O <=> Cytidine + Orthophosphate (R00511, EC 3.1.3.5). Catalysed by 5'-nucleotidase: RPB_0483, RPB_4457; 5'/3'-nucleotidase: RPB_2739.
CMP <=> CDP. ATP + CMP <=> ADP + CDP (R00512, EC 2.7.4.25). Catalysed by CMP/dCMP kinase: RPB_0641.
Cytidine => Uridine. Cytidine + H2O <=> Uridine + Ammonia (R01878, EC 3.5.4.5). Catalysed by cytidine deaminase: RPB_4270.
dUMP => dUDP. ATP + dUMP <=> ADP + dUDP (R02098, EC 2.7.4.9). Catalysed by dTMP kinase: RPB_2679.
dUMP => Deoxyuridine. dUMP + H2O <=> Deoxyuridine + Orthophosphate (R02102, EC 3.1.3.5, 3.1.3.89). Catalysed by 5'-nucleotidase: RPB_0483, RPB_4457; 5'/3'-nucleotidase: RPB_2739; 5'-nucleotidase: RPB_1114.
dCMP => Deoxycytidine. dCMP + H2O <=> Deoxycytidine + Orthophosphate (R01664, EC 3.1.3.5, 3.1.3.89). Catalysed by 5'-nucleotidase: RPB_0483, RPB_4457; 5'/3'-nucleotidase: RPB_2739; 5'-nucleotidase: RPB_1114.
dCMP <=> dCDP. ATP + dCMP <=> ADP + dCDP (R01665, EC 2.7.4.25). Catalysed by CMP/dCMP kinase: RPB_0641.
Deoxycytidine => Deoxyuridine. Deoxycytidine + H2O <=> Deoxyuridine + Ammonia (R02485, EC 3.5.4.5). Catalysed by cytidine deaminase: RPB_4270.
dCTP => dUTP. dCTP + H2O <=> dUTP + Ammonia (R02325, EC 3.5.4.13). Catalysed by dCTP deaminase: RPB_0792.
dTMP => Thymidine. dTMP + H2O <=> Thymidine + Orthophosphate (R01569, EC 3.1.3.5, 3.1.3.89). Catalysed by 5'-nucleotidase: RPB_0483, RPB_4457; 5'/3'-nucleotidase: RPB_2739; 5'-nucleotidase: RPB_1114.
dTTP => dTMP. dTTP + H2O <=> dTMP + Diphosphate (R11323, EC 3.6.1.9, 3.6.1.-). Catalysed by nucleoside triphosphate diphosphatase: RPB_2710; nucleoside triphosphate pyrophosphatase: RPB_0396, RPB_4346.
Adenosine <=> Adenine. Adenosine + Orthophosphate <=> Adenine + alpha-D-Ribose 1-phosphate (R01561, EC 2.4.2.1). Catalysed by purine-nucleoside/S-methyl-5'-thioadenosine phosphorylase / adenosine deaminase: RPB_4166.
Xanthine => Xanthosine 5'-phosphate. Xanthosine 5'-phosphate + Diphosphate <=> Xanthine + 5-Phospho-alpha-D-ribose 1-diphosphate (R02142, EC 2.4.2.22). Catalysed by xanthine phosphoribosyltransferase: RPB_3213.
Xanthosine 5'-phosphate => Xanthosine. Xanthosine 5'-phosphate + H2O <=> Xanthosine + Orthophosphate (R02719, EC 3.1.3.5). Catalysed by 5'-nucleotidase: RPB_0483, RPB_4457; 5'/3'-nucleotidase: RPB_2739.
ATP => AMP. ATP + H2O <=> AMP + Diphosphate (R00087, EC 3.6.1.9). Catalysed by nucleoside triphosphate diphosphatase: RPB_2710.
GTP => GMP. GTP + H2O <=> GMP + Diphosphate (R00426, EC 3.6.1.9). Catalysed by nucleoside triphosphate diphosphatase: RPB_2710.
UTP => UMP. UTP + H2O <=> UMP + Diphosphate (R00662, EC 3.6.1.9, 3.6.1.-). Catalysed by nucleoside triphosphate diphosphatase: RPB_2710; nucleoside triphosphate pyrophosphatase: RPB_0396, RPB_4346.
CTP => CMP. CTP + H2O <=> CMP + Diphosphate (R00515, EC 3.6.1.9, 3.6.1.-). Catalysed by nucleoside triphosphate diphosphatase: RPB_2710; nucleoside triphosphate pyrophosphatase: RPB_0396, RPB_4346.
XTP => Xanthosine 5'-phosphate. XTP + H2O <=> Xanthosine 5'-phosphate + Diphosphate (R02720, EC 3.6.1.66). Catalysed by XTP/dITP diphosphohydrolase: RPB_0424.
dIDP <=> dITP. ATP + dIDP <=> ADP + dITP (R03530, EC 2.7.4.6). Catalysed by nucleoside-diphosphate kinase: RPB_2485.
dITP => 2'-Deoxyinosine 5'-phosphate. dITP + H2O <=> 2'-Deoxyinosine 5'-phosphate + Diphosphate (R03531, EC 3.6.1.66). Catalysed by XTP/dITP diphosphohydrolase: RPB_0424.
2'-Deoxyinosine 5'-phosphate => Deoxyinosine. 2'-Deoxyinosine 5'-phosphate + H2O <=> Deoxyinosine + Orthophosphate (R12958, EC 3.1.3.5, 3.1.3.89). Catalysed by 5'-nucleotidase: RPB_0483, RPB_4457; 5'/3'-nucleotidase: RPB_2739; 5'-nucleotidase: RPB_1114.
IDP <=> ITP. ATP + IDP <=> ADP + ITP (R00722, EC 2.7.4.6). Catalysed by nucleoside-diphosphate kinase: RPB_2485.
dAMP <=> dADP. ATP + dAMP <=> ADP + dADP (R01547, EC 2.7.4.3). Catalysed by adenylate kinase: RPB_2316.
dAMP => Deoxyadenosine. dAMP + H2O <=> Deoxyadenosine + Orthophosphate (R02088, EC 3.1.3.5, 3.1.3.89). Catalysed by 5'-nucleotidase: RPB_0483, RPB_4457; 5'/3'-nucleotidase: RPB_2739; 5'-nucleotidase: RPB_1114.

Modules complete in this genome
Adenine ribonucleotide biosynthesis, IMP => ADP,ATP (M00049)
Guanine ribonucleotide biosynthesis, IMP => GDP,GTP (M00050)
Pyrimidine ribonucleotide biosynthesis, UMP => UDP/UTP,CDP/CTP (M00052)
Guanine ribonucleotide degradation, GMP => Urate (M00959)
Adenine ribonucleotide degradation, AMP => Urate (M00958)
